One subsystem of Latilactobacillus_curvatus_ELA214061__testmultiplegenomes.RAST.fbamodel (TheMEMOLab/SalmonMicrobialGenomeAtlas_SMGA), a genome-scale metabolic model of Latilactobacillus curvatus: 6 reactions and 1 gene.
The model file names no subsystems; reactions are grouped by the subsystem or pathway that their identifiers have in BiGG, VMH, KEGG or MetaCyc, so a group may be only a fragment of its pathway.

reaction | equation | compartment | EC | gene rule | PMID
butanoyl CoA acetyl CoA C butanoyltransferase | Acetyl-CoA + Butyryl-CoA <=> CoA + 3-Oxohexanoyl-CoA | cytosol_0 | 2.3.1.16, 2.3.1.9 | Latilactobacillus_curvatus_ELA214061__testmultiplegenomes.RAST.CDS.1357 or Latilactobacillus_curvatus_ELA214061__testmultiplegenomes.RAST.CDS.1357 | -
Hexanoyl-CoA:acetyl-CoA C-acyltransferase | Acetyl-CoA + Hexanoyl-CoA <=> CoA + 3-Oxooctanoyl-CoA | cytosol_0 | 2.3.1.16 | Latilactobacillus_curvatus_ELA214061__testmultiplegenomes.RAST.CDS.1357 | -
Octanoyl-CoA:acetyl-CoA C-acyltransferase | Acetyl-CoA + Octanoyl-CoA <=> CoA + 3-Oxodecanoyl-CoA | cytosol_0 | 2.3.1.16 | Latilactobacillus_curvatus_ELA214061__testmultiplegenomes.RAST.CDS.1357 or Latilactobacillus_curvatus_ELA214061__testmultiplegenomes.RAST.CDS.1357 | -
myristoyl-CoA:acetylCoA C-myristoyltransferase | Acetyl-CoA + Myristoyl-CoA <=> CoA + 3-Oxopalmitoyl-CoA | cytosol_0 | 2.3.1.155, 2.3.1.16 | Latilactobacillus_curvatus_ELA214061__testmultiplegenomes.RAST.CDS.1357 | -
Decanoyl-CoA:acetyl-CoA C-acyltransferase | Acetyl-CoA + Decanoyl-CoA <=> CoA + 3-Oxododecanoyl-CoA | cytosol_0 | 2.3.1.16 | Latilactobacillus_curvatus_ELA214061__testmultiplegenomes.RAST.CDS.1357 or Latilactobacillus_curvatus_ELA214061__testmultiplegenomes.RAST.CDS.1357 | -
Lauroyl-CoA:acetyl-CoA C-acyltransferase | Acetyl-CoA + Lauroyl-CoA <=> CoA + 3-Oxotetradecanoyl-CoA | cytosol_0 | 2.3.1.16 | Latilactobacillus_curvatus_ELA214061__testmultiplegenomes.RAST.CDS.1357 or Latilactobacillus_curvatus_ELA214061__testmultiplegenomes.RAST.CDS.1357 | -

Subsystem: Fatty acid elongation